Path2Models BMID000000142822: Pantothenate and CoA biosynthesis
Organism: Chlamydia trachomatis serovar A (strain A2497)
6 reactions and 4 genes.
The model assigns no subsystems; reactions are grouped by the KEGG pathway of their KEGG reaction, so a group may be only a fragment of its pathway. Arrows are two-way because the pipeline did not curate directions.

1. ATP:dephospho-CoA 3'-phosphotransferase, EC 2.7.1.24
   H(+) + CoA + ADP ⇌ ATP + 3'-dephospho-CoA(2-)  (intracellular)
   Genes: CTO_0539 or MetaCyc_GJU4_522_MONOMER

2. ATP:pantetheine-4'-phosphate adenylyltransferase, EC 2.7.7.3
   H(+) + ATP + D-pantetheine 4'-phosphate ⇌ diphosphate(3-) + 3'-dephospho-CoA(2-)  (intracellular)
   Genes: MetaCyc_GJU4_522_MONOMER

3. (R)-4'-Phosphopantothenate:L-cysteine ligase, EC 6.3.2.5
   (R)-4'-phosphopantothenate + L-cysteine zwitterion + CTP(3-) ⇌ H(+) + diphosphate(3-) + CMP + N-[(R)-4-phosphonatopantothenoyl]-L-cysteinate  (intracellular)

4. N-[(R)-4'-Phosphopantothenoyl]-L-cysteine carboxy-lyase, EC 4.1.1.36
   H(+) + N-[(R)-4-phosphonatopantothenoyl]-L-cysteinate ⇌ CO(2) + D-pantetheine 4'-phosphate  (intracellular)

5. [Acyl-carrier-protein] 4'-pantetheine-phosphohydrolase, EC 3.1.4.14
   H2O + holo-[acyl-carrier protein] ⇌ apo-[acyl-carrier protein] + D-pantetheine 4'-phosphate  (intracellular)

6. CoA:apo-[acyl-carrier-protein] pantetheinephosphotransferase, EC 2.7.8.-, 2.7.8.7
   CoA + apo-[acyl-carrier protein] ⇌ adenosine 3',5'-bisphosphate + holo-[acyl-carrier protein]  (intracellular)
   Genes: CTO_0106 or MetaCyc_GJU4_104_MONOMER

Genes: CTO_0539, MetaCyc_GJU4_522_MONOMER, CTO_0106, MetaCyc_GJU4_104_MONOMER